v7_tac125_gg_growth_bounds (mdziurzynski/tac125_to_pytfa): Histidine metabolism
Organism: an organism or community that the file does not name
15 reactions and 13 genes.
The model file names no subsystems; reactions are grouped by the subsystem or pathway that their identifiers have in BiGG, VMH, KEGG or MetaCyc, so a group may be only a fragment of its pathway.

1. L-Histidinol-phosphate phosphohydrolase (rxn02160), EC 3.1.3.15
   H2O + L-histidinol-phosphate -> Phosphate + H+ + L-Histidinol  (cytosol)
   Genes: PSHA_RS17195

2. L-Histidinol:NAD+ oxidoreductase (rxn02159), EC 1.1.1.23
   NAD + L-Histidinol <-> NADH + H+ + L-Histidinal  (cytosol)
   Genes: PSHA_RS17205

3. L-Histidinal:NAD+ oxidoreductase (rxn00863), EC 1.1.1.23
   H2O + NAD + L-Histidinal <-> NADH + 2 H+ + L-Histidine  (cytosol)
   Genes: PSHA_RS17205

4. L-Histidine ammonia-lyase (rxn00867), EC 4.3.1.3
   L-Histidine <-> NH3 + Urocanate  (cytosol)
   Genes: PSHA_RS13475

5. 4,5-Dihydro-4-oxo-5-imidazolepropanoate hydro-lyase (rxn02085), EC 4.2.1.49
   4-Imidazolone-5-propanoate <-> H2O + Urocanate  (cytosol)
   Genes: PSHA_RS13470

6. Imidazole acetaldehyde:NAD+ oxidoreductase (rxn02853), EC 1.2.1.3
   H2O + NAD + Imidazole acetaldehyde <-> NADH + 2 H+ + 4-Imidazoleacetate  (cytosol)
   Genes: PSHA_RS15910

7. Phosphoribosyl-ATP pyrophosphohydrolase (rxn02834), EC 3.6.1.31
   H2O + Phosphoribosyl-ATP -> PPi + Phosphoribosyl-AMP  (cytosol)
   Genes: PSHA_RS17160

8. 1-(5-phospho-D-ribosyl)-AMP 1,6-hydrolase (rxn02835), EC 3.5.4.19
   H2O + Phosphoribosyl-AMP <-> phosphoribosylformiminoaicar-phosphate  (cytosol)
   Genes: PSHA_RS17160

9. N-(5'-Phospho-D-ribosylformimino)-5-amino-1- (rxn03175), EC 5.3.1.16
   phosphoribosylformiminoaicar-phosphate <-> phosphoribulosylformimino-AICAR-phosphate  (cytosol)
   Genes: PSHA_RS17185

10. Imidazole-glycerol-3-phosphate synthase (rxn03135), EC 2.4.2.-, 4.1.3.-, 4.3.2.10
   L-Glutamine + phosphoribulosylformimino-AICAR-phosphate -> L-Glutamate + H+ + D-erythro-imidazol-glycerol-phosphate + AICAR  (cytosol)
   Genes: PSHA_RS17190 and PSHA_RS17165

11. N-Formimino-L-glutamate formiminohydrolase (rxn01639), EC 3.5.3.8
   H2O + N-Formimino-L-glutamate <-> L-Glutamate + Formamide  (cytosol)
   Genes: PSHA_RS13450

12. 5-Amino-2-oxopentanoate:2-oxoglutarate aminotransferase (rxn02320), EC 2.6.1.9
   2-Oxoglutarate + L-histidinol-phosphate <-> L-Glutamate + imidazole acetol-phosphate  (cytosol)
   Genes: PSHA_RS17200

13. D-erythro-1-(Imidazol-4-yl)glycerol 3-phosphate hydro-lyase (rxn02473), EC 4.2.1.19
   D-erythro-imidazol-glycerol-phosphate -> H2O + imidazole acetol-phosphate  (cytosol)
   Genes: PSHA_RS17195

14. 4-imidazolone-5-propanoate amidohydrolase (rxn01642), EC 3.5.2.7
   H2O + 4-Imidazolone-5-propanoate -> N-Formimino-L-glutamate  (cytosol)
   Genes: PSHA_RS13460

15. 1-(5-Phospho-D-ribosyl)-ATP:pyrophosphate phosphoribosyl-transferase (rxn00789), EC 2.4.2.17
   PPi + Phosphoribosyl-ATP <-> ATP + PRPP  (cytosol)
   Genes: PSHA_RS17210

Genes: PSHA_RS17195, PSHA_RS15910, PSHA_RS17205, PSHA_RS17160, PSHA_RS17185, PSHA_RS13450, PSHA_RS13460, PSHA_RS13470, PSHA_RS17200, PSHA_RS13475, PSHA_RS17210, PSHA_RS17190, PSHA_RS17165